AGORA2 Escherichia coli ATCC 8739: Lysine metabolism
Organism: Escherichia coli ATCC 8739
21 reactions and 23 genes.

1. Lysine biosynthesis AAA pathway 2/AcetylCoA to Lysine (ACCOALYS2)
   N2-Acetyl-L-aminoadipyl-delta-phosphate + NADPH → N2-Acetyl-L-aminoadipate semialdehyde + NADP+ + phosphate  (cytosol)
   Genes: WP_000799956.1 or ECOLC_RS01495
   MetaNetX MNXR22677

2. N2-(D-1-carboxylethyl)-L-lysine:NADP+ oxidoreductase (L-lysine-forming) (CELYSOR)
   H2O + Lysopine + NADP+ ⇌ H+ + L-lysine + NADPH + Pyruvate  (cytosol)
   Genes: ECOLC_RS17440 or WP_001295331.1

3. Lysine 2,3-aminomutase (EC 5.4.3.2) (LYSAM)
   L-lysine ⇌ (3S)-3,6-Diaminohexanoate  (cytosol)
   Genes: ECOLC_RS20790
   MetaNetX MNXR3345

4. lysine decarboxylase (LYSDC), EC 4.1.1.18
   H+ + L-lysine → 1,5-Diaminopentane + CO2  (cytosol)
   Genes: (WP_000978624.1 or WP_001295380.1) or ECOLC_RS20950 or ECOLC_RS18675
   MetaNetX MNXR3346

5. Cadaverine aminotranferase (DAPAT)
   1,5-Diaminopentane + 2-Oxoglutarate → L-glutamate + H2O + H+ + Piperideine  (cytosol)

6. 5-aminopentanoate:2-oxoglutarate aminotransferase (APTNAT), EC 2.6.1.48
   5-Aminopentanoate + 2-Oxoglutarate ⇌ L-glutamate + 5-Oxopentanoate  (cytosol)
   MetaNetX MNXR30727

7. succinyldiaminopimelate transaminase (SDPTA), EC 2.6.1.17
   2-Oxoglutarate + N-Succinyl-LL-2,6-diaminoheptanedioate ⇌ L-glutamate + N-Succinyl-2-L-amino-6-oxoheptanedioate  (cytosol)
   Genes: 481805.6.381_8.peg
   MetaNetX MNXR32377

8. glutarate-semialdehyde:NAD+ oxidoreductase (OXPTNDH), EC 1.2.1.20
   H2O + NAD+ + 5-Oxopentanoate ⇌ Glutarate + 2 H+ + NADH  (cytosol)
   MetaNetX MNXR4009

9. glutaryl-CoA synthetase (GLCOAS), EC 6.2.1.6
   ATP + CoA + Glutarate → ADP + glutaryl-CoA(5-) + phosphate  (cytosol)

10. Piperideine dehydrogenase (PPRDNDH), EC 1.5.1
   2 H2O + NAD+ + Piperideine → 5-Aminopentanoate + H+ + NADH  (cytosol)

11. Lysine racemase (LYSR)
   L-lysine ⇌ D-lysine  (cytosol)
   Genes: ECOLC_RS22465 or ECOLC_RS07060

12. D-2,6-Diaminohexanoic acid 5,6-aminomutase (DAHAM)
   D-lysine ⇌ 2,5-Diaminohexanoate  (cytosol)
   Genes: WP_000045290.1

13. 4-hydroxy-tetrahydrodipicolinate synthase (4HTHDS)
   L-Aspartate 4-semialdehyde + Pyruvate ⇌ 4-hydroxy-tetrahydrodipicolinate + H2O + H+  (cytosol)
   Genes: 481805.6.1282.peg

14. 4-hydroxy-tetrahydrodipicolinate reductase (4HTHDR)
   4-hydroxy-tetrahydrodipicolinate + H+ + NADH ⇌ H2O + NAD+ + 2,3,4,5-Tetrahydrodipicolinate  (cytosol)
   Genes: 481805.6.3874.peg

15. tetrahydrodipicolinate succinylase (THDPS), EC 2.3.1.117
   H2O + Succinyl-CoA + 2,3,4,5-Tetrahydrodipicolinate → CoA + N-Succinyl-2-L-amino-6-oxoheptanedioate  (cytosol)
   Genes: 481805.6.3734.peg
   MetaNetX MNXR5036

16. N-acetyl-L,L-diaminopimelate deacetylase (DAPDA), EC 3.5.1.47
   H2O + N6-Acetyl-LL-2,6-diaminoheptanedioate ⇌ LL-2,6-Diaminoheptanedioate + Acetate  (cytosol)
   Genes: 481805.6.4501_17.peg
   MetaNetX MNXR6536

17. diaminopimelate epimerase (DAPE), EC 5.1.1.7
   LL-2,6-Diaminoheptanedioate ⇌ meso-2,6-Diaminoheptanedioate  (cytosol)
   Genes: ECOLC_RS22640 or WP_001160654.1
   MetaNetX MNXR1432

18. diaminopimelate decarboxylase (DAPDC), EC 4.1.1.20
   meso-2,6-Diaminoheptanedioate + H+ → CO2 + L-lysine  (cytosol)
   Genes: 481805.6.1593_21.peg or 481805.6.4487_22.peg
   MetaNetX MNXR1430

19. HMR 6975 (HMR_6975), EC 2.1.1.43
   S-Adenosyl-L-methionine + Peptidyl-L-lysine → Protein N6-Methyl-L-Lysine + S-Adenosyl-L-homocysteine  (cytosol)
   Genes: ECOLC_RS07600
   Rhea 51739; KEGG R03875

20. S-Adenosyl-L-Methionine:Cytochrome-C-L-Lysine N6-Methyltransferase (HMR_6976), EC 2.1.1.43
   Protein N6-Methyl-L-Lysine + S-Adenosyl-L-methionine → Protein N6,N6-dimethyl-L-lysine + S-Adenosyl-L-homocysteine  (cytosol)
   Genes: ECOLC_RS07600
   Rhea 54199; KEGG R04866

21. succinyl-diaminopimelate desuccinylase (SDPDS), EC 3.5.1.18
   H2O + N-Succinyl-LL-2,6-diaminoheptanedioate → LL-2,6-Diaminoheptanedioate + Succinate  (cytosol)
   Genes: 481805.6.1290.peg
   MetaNetX MNXR4792

Genes: 481805.6.3874.peg, 481805.6.1282.peg, WP_000799956.1, ECOLC_RS01495, ECOLC_RS17440, WP_001295331.1, WP_000045290.1, 481805.6.4501_17.peg, 481805.6.1593_21.peg, 481805.6.4487_22.peg, ECOLC_RS22640, WP_001160654.1, ECOLC_RS07600, ECOLC_RS20790, WP_000978624.1, WP_001295380.1, ECOLC_RS20950, ECOLC_RS18675, ECOLC_RS22465, ECOLC_RS07060, 481805.6.1290.peg, 481805.6.381_8.peg, 481805.6.3734.peg